Membrane Lipid Metabolism in an organism or community that the file does not name
Subsystem of Mergem of iBsu1103v2 translated to bigg (mergem v1.1.0) (felipeg210303/GEMcompare), a genome-scale metabolic model of an organism or community that the file does not name. It holds 7 reactions and 7 genes.
The model file names no subsystems; reactions are grouped by the subsystem or pathway that their identifiers have in BiGG, VMH, KEGG or MetaCyc, so a group may be only a fragment of its pathway.

1. malonyl-ACP[acyl-carrier-protein] transferase (MCOATA), EC 2.3.1.39
   Malonyl-CoA_C24H34N7O19P3S + ACP_C11H21N2O7PRS ⇌ CoA_C21H33N7O16P3S + Malonyl-acyl-carrierprotein-_C14H22N2O10PRS  (cytosol)
   Genes: peg.1592

2. Hexanoyl-CoAacetyl-CoA C-acyltransferase (R_ACACT3r), EC 2.3.1.16
   Acetyl-CoA_C23H35N7O17P3S + Hexanoyl-CoA_C27H43N7O17P3S ⇌ CoA_C21H33N7O16P3S + 3-Oxooctanoyl-CoA_C29H45N7O18P3S  (cytosol)
   Genes: peg.3288 or peg.1035 or peg.2421

3. Decanoyl-CoAacetyl-CoA C-acyltransferase (R_ACACT5r), EC 2.3.1.16
   Acetyl-CoA_C23H35N7O17P3S + Decanoyl-CoA_C31H51N7O17P3S ⇌ CoA_C21H33N7O16P3S + 3-Oxododecanoyl-CoA_C33H53N7O18P3S  (cytosol)
   Genes: peg.3288 or peg.1035 or peg.2421

4. (S)-Hydroxyhexanoyl-CoANAD+ oxidoreductase (HACD2i), EC 1.1.1.35
   NAD_C21H26N7O14P2 + (S)-Hydroxyhexanoyl-CoA_C27H43N7O18P3S ⇌ NADH_C21H27N7O14P2 + H+_H + 3-Oxohexanoyl-CoA_C27H41N7O18P3S  (cytosol)
   Genes: peg.3289

5. (S)-3-Hydroxybutanoyl-CoANAD+ oxidoreductase (R_HACD1i), EC 1.1.1.35
   NAD_C21H26N7O14P2 + (S)-3-Hydroxybutyryl-CoA_C25H39N7O18P3S ⇌ NADH_C21H27N7O14P2 + H+_H + Acetoacetyl-CoA_C25H37N7O18P3S  (cytosol)
   Genes: peg.3289

6. (S)-Hydroxyoctanoyl-CoA hydro-lyase (R_ECOAH3), EC 4.2.1.17
   (S)-Hydroxyoctanoyl-CoA_C29H47N7O18P3S ⇌ H2O_H2O + (2E)-Octenoyl-CoA_C29H45N7O17P3S  (cytosol)
   Genes: peg.1719 or peg.2857

7. (S)-Hydroxydecanoyl-CoA hydro-lyase (ECOAH4), EC 4.2.1.17
   (S)-Hydroxydecanoyl-CoA_C31H51N7O18P3S ⇌ H2O_H2O + (2E)-Decenoyl-CoA_C31H49N7O17P3S  (cytosol)
   Genes: peg.1719 or peg.2857

Genes: peg.1592, peg.3289, peg.3288, peg.1035, peg.2421, peg.1719, peg.2857